Escherichia coli str. K-12 substr. MG1655 (brsynth/rpExtractSink): seed:Glutamine, Glutamate, Aspartate and Asparagine Biosynthesis/Oxaloacetate to Aspartate
Organism: Escherichia coli K-12
12 reactions and 16 genes.
The model file names no subsystems; reactions are grouped by the subsystem or pathway that their identifiers have in BiGG, VMH, KEGG or MetaCyc, so a group may be only a fragment of its pathway.

- D-glutamate <=> L-glutamate in the cytoplasm. R27A5E88F (EC 5.1.1.3), encoded by MURI_ECOLI.
- NH4(+) + ATP + L-glutamate => H(+) + L-glutamine + ADP + phosphate in the cytoplasm. R2A514FF5 (EC 6.3.1.2), encoded by GLN1B_ECOLI or PUUA_ECOLI.
- H2O + L-glutamine => NH4(+) + L-glutamate in the cytoplasm. R1D91677F (EC 1.4.1.13, 1.4.7.1, 3.5.1.2, 3.5.1.38, 4.3.3.6, 6.3.4.2, 6.3.5.2, 6.3.5.4, 6.3.5.5), encoded by GLSA1_ECOLI or GLSA2_ECOLI or PABB_ECOLI.
- NH4(+) + ATP + L-aspartate => H(+) + diphosphate + AMP + L-asparagine in the cytoplasm. R18775C3C (EC 6.3.1.1, 6.3.5.4), encoded by ASNA_ECOLI.
- L-asparagine + H2O => NH4(+) + L-aspartate in the cytoplasm. R3DEA5779 (EC 3.5.1.1, 3.5.1.38, 3.5.5.4), encoded by ASPG1_ECOLI or IAAA_ECOLI.
- H(+) + NH4(+) + 2-oxoglutarate + NADPH <=> H2O + NADP(+) + L-glutamate in the cytoplasm. RA9996BE5 (EC 1.4.1.13, 1.4.1.3, 1.4.1.4), encoded by DHE4_ECOLI.
- 2-oxoglutarate + L-aspartate <=> oxaloacetate + L-glutamate in the cytoplasm. R57BBA729 (EC 2.6.1.1), encoded by AAT_ECOLI.
- H2O + ATP + L-glutamine + L-aspartate => H(+) + diphosphate + AMP + L-asparagine + L-glutamate in the cytoplasm. R8C012C2B (EC 6.3.5.4), encoded by ASNB_ECOLI.
- L-aspartate => NH4(+) + fumarate in the cytoplasm. R90B66DB3 (EC 4.3.1.1), encoded by ASPA_ECOLI.
- H(+) + 2-oxoglutarate + L-glutamine + NADPH => NADP(+) + 2 L-glutamate in the cytoplasm. R83ED5B3 (EC 1.4.1.13), encoded by GLTB_ECOLI and GLTD_ECOLI.
- H2O + L-glutamine => NH4(+) + L-glutamate in the periplasmic space. R288ABFC2 (EC 1.4.1.13, 1.4.7.1, 3.5.1.2, 3.5.1.38, 4.3.3.6, 6.3.4.2, 6.3.5.2, 6.3.5.4, 6.3.5.5), encoded by ASPG2_ECOLI.
- L-asparagine + H2O => NH4(+) + L-aspartate in the periplasmic space. R396FA75E (EC 3.5.1.1, 3.5.1.38, 3.5.5.4), encoded by ASPG2_ECOLI.